Metabolic pathways - Lutibacter profundi (part 4 of 6)
KEGG pathway lut01100
Organism: Lutibacter profundi (Prokaryotes > Bacteria > Bacteroidota > Lutibacter)
The steps and any description are KEGG's general ones. This genome's genes are matched to them by orthology.

Pyrimidine deoxyribonucleotide biosynthesis, UDP => dTTP (module M00938, partly present)
(5) dTMP <=> dTDP. Reaction R02094. No gene is listed for this step.
(6) dTDP <=> dTTP. ATP + dTDP <=> ADP + dTTP (R02093, EC 2.7.4.6). Catalysed by nucleoside-diphosphate kinase: Lupro_00560.

Adenine ribonucleotide degradation, AMP => Urate (module M00958, partly present)
(1) AMP <=> IMP. Reaction R00181. No gene is listed for this step.
(2) IMP <=> Inosine. IMP + H2O <=> Inosine + Orthophosphate (R01126, EC 3.1.3.5). Catalysed by 5'-nucleotidase: Lupro_00155; 5'/3'-nucleotidase: Lupro_05755.
(3) From the substrate of step 1: AMP <=> Adenosine. AMP + H2O <=> Adenosine + Orthophosphate (R00183, EC 3.1.3.5). Catalysed by 5'-nucleotidase: Lupro_00155; 5'/3'-nucleotidase: Lupro_05755.
(4) Adenosine <=> Inosine. Reaction R01560. No gene is listed for this step.
(5) Inosine <=> Hypoxanthine. Inosine + Orthophosphate <=> Hypoxanthine + alpha-D-Ribose 1-phosphate (R01863, EC 2.4.2.1). Catalysed by purine-nucleoside phosphorylase: Lupro_12395.
(6) Hypoxanthine <=> Xanthine. Hypoxanthine + NAD+ + H2O <=> Xanthine + NADH + H+ (R01768, EC 1.17.1.4). Catalysed by xanthine dehydrogenase small subunit: Lupro_01440; xanthine dehydrogenase large subunit: Lupro_01435.
(7) Xanthine <=> Urate. Reaction R02103 (Lupro_01440, Lupro_01435), as in step 4 of module M00959.

Tyrosine degradation, tyrosine => homogentisate (module M00044, partly present)
(1) L-Tyrosine <=> 3-(4-Hydroxyphenyl)pyruvate. L-Tyrosine + 2-Oxoglutarate <=> 3-(4-Hydroxyphenyl)pyruvate + L-Glutamate (R00734, EC 2.6.1.1, 2.6.1.9). Catalysed by aspartate aminotransferase: Lupro_03375, Lupro_06985; histidinol-phosphate aminotransferase: Lupro_02470.
(2) 3-(4-Hydroxyphenyl)pyruvate <=> Homogentisate. 3-(4-Hydroxyphenyl)pyruvate + Oxygen <=> Homogentisate + CO2 (R02521, EC 1.13.11.27). Catalysed by 4-hydroxyphenylpyruvate dioxygenase: Lupro_09575.
(3) Homogentisate <=> 4-Maleylacetoacetate. Homogentisate + Oxygen <=> 4-Maleylacetoacetate (R02519, EC 1.13.11.5). Catalysed by homogentisate 1,2-dioxygenase: Lupro_09580.
(4) 4-Maleylacetoacetate <=> 4-Fumarylacetoacetate. Reaction R03181. No gene is listed for this step.
(5) 4-Fumarylacetoacetate <=> Acetoacetate + Fumarate. Acetoacetate + Fumarate <=> 4-Fumarylacetoacetate + H2O (R01364, EC 3.7.1.2). Catalysed by fumarylacetoacetase: Lupro_01845.

C5 isoprenoid biosynthesis, mevalonate pathway (module M00095, partly present)
(1) Acetyl-CoA <=> Acetoacetyl-CoA. 2 Acetyl-CoA <=> CoA + Acetoacetyl-CoA (R00238, EC 2.3.1.16, 2.3.1.9). Catalysed by acetyl-CoA C-acetyltransferase: Lupro_00255; acetyl-CoA acyltransferase: Lupro_12855.
(2) Acetoacetyl-CoA + Acetyl-CoA <=> (S)-3-Hydroxy-3-methylglutaryl-CoA. Reaction R01978. No gene is listed for this step.
(3) (S)-3-Hydroxy-3-methylglutaryl-CoA <=> (R)-Mevalonate. Reaction R02082. No gene is listed for this step.
(4) (R)-Mevalonate <=> (R)-5-Phosphomevalonate. ATP + (R)-Mevalonate <=> ADP + (R)-5-Phosphomevalonate (R02245, EC 2.7.1.36). Catalysed by mevalonate kinase: Lupro_05650.
(5) (R)-5-Phosphomevalonate <=> (R)-5-Diphosphomevalonate. Reaction R03245. No gene is listed for this step.
(6) (R)-5-Diphosphomevalonate <=> Isopentenyl diphosphate. ATP + (R)-5-Diphosphomevalonate <=> ADP + Orthophosphate + Isopentenyl diphosphate + CO2 (R01121, EC 4.1.1.33). Catalysed by diphosphomevalonate decarboxylase: Lupro_05660.
(7) Isopentenyl diphosphate <=> Dimethylallyl diphosphate (R01123, EC 5.3.3.2). Catalysed by isopentenyl-diphosphate Delta-isomerase: Lupro_03710.

Molybdenum cofactor biosynthesis, GTP => molybdenum cofactor (module M00880, partly present)
(1) GTP <=> (8S)-3',8-Cyclo-7,8-dihydroguanosine 5'-triphosphate. GTP + S-Adenosyl-L-methionine + Reduced acceptor <=> (8S)-3',8-Cyclo-7,8-dihydroguanosine 5'-triphosphate + 5'-Deoxyadenosine + L-Methionine + Acceptor (R09394, EC 4.1.99.22). Catalysed by GTP 3',8-cyclase: Lupro_11050.
(2) (8S)-3',8-Cyclo-7,8-dihydroguanosine 5'-triphosphate <=> Precursor Z. (8S)-3',8-Cyclo-7,8-dihydroguanosine 5'-triphosphate + H2O <=> Precursor Z + Diphosphate (R11372, EC 4.6.1.17). Catalysed by cyclic pyranopterin monophosphate synthase: Lupro_07290.
(3) Precursor Z <=> Molybdopterin. Precursor Z + 2 Thiocarboxy-[sulfur-carrier protein] <=> Molybdopterin + 2 Sulfur-carrier protein (R09395, EC 2.8.1.12). Catalysed by molybdopterin synthase catalytic subunit: Lupro_07265.
(4) Molybdopterin <=> Adenylated molybdopterin. Reaction R09726. No gene is listed for this step.
(5) Adenylated molybdopterin <=> Molybdoenzyme molybdenum cofactor. Adenylated molybdopterin + Molybdate <=> Molybdoenzyme molybdenum cofactor + AMP + H2O (R09735, EC 2.10.1.1). Catalysed by molybdopterin molybdotransferase: Lupro_11055.

UDP-MurNAc biosynthesis, Fru-6P => UDP-MurNAc (module M00995, partly present)
(1) D-Fructose 6-phosphate <=> D-Glucosamine 6-phosphate. L-Glutamine + D-Fructose 6-phosphate <=> L-Glutamate + D-Glucosamine 6-phosphate (R00768, EC 2.6.1.16). Catalysed by glutamine---fructose-6-phosphate transaminase (isomerizing): Lupro_08090.
(2) D-Glucosamine 6-phosphate <=> alpha-D-Glucosamine 1-phosphate. Reaction R02060. No gene is listed for this step.
(3) alpha-D-Glucosamine 1-phosphate <=> N-Acetyl-alpha-D-glucosamine 1-phosphate. Reaction R05332. No gene is listed for this step.
(4) N-Acetyl-alpha-D-glucosamine 1-phosphate <=> UDP-N-acetyl-alpha-D-glucosamine. Reaction R00416. No gene is listed for this step.
(5) UDP-N-acetyl-alpha-D-glucosamine <=> UDP-N-acetyl-3-(1-carboxyvinyl)-D-glucosamine. Phosphoenolpyruvate + UDP-N-acetyl-alpha-D-glucosamine <=> UDP-N-acetyl-3-(1-carboxyvinyl)-D-glucosamine + Orthophosphate (R00660, EC 2.5.1.7). Catalysed by UDP-N-acetylglucosamine 1-carboxyvinyltransferase: Lupro_01505.
(6) UDP-N-acetyl-3-(1-carboxyvinyl)-D-glucosamine <=> UDP-N-acetylmuramate. UDP-N-acetylmuramate + NAD+ <=> UDP-N-acetyl-3-(1-carboxyvinyl)-D-glucosamine + NADH + H+ (R03191, EC 1.3.1.98). Catalysed by UDP-N-acetylmuramate dehydrogenase: Lupro_03390. Alternatively: UDP-N-acetylmuramate + NADP+ <=> UDP-N-acetyl-3-(1-carboxyvinyl)-D-glucosamine + NADPH + H+ (R03192, EC 1.3.1.98). Catalysed by UDP-N-acetylmuramate dehydrogenase: Lupro_03390.

Phenylalanine biosynthesis, chorismate => phenylpyruvate => phenylalanine (module M00024, partly present)
(1) Chorismate <=> Prephenate (R01715, EC 5.4.99.5). Catalysed by chorismate mutase: Lupro_06120.
(2) Prephenate <=> Phenylpyruvate. Prephenate <=> Phenylpyruvate + H2O + CO2 (R01373, EC 4.2.1.51). Catalysed by prephenate dehydratase: Lupro_06135.
(3) Phenylpyruvate <=> L-Phenylalanine. L-Phenylalanine + 2-Oxoglutarate <=> Phenylpyruvate + L-Glutamate (R00694, EC 2.6.1.1, 2.6.1.9). Catalysed by aspartate aminotransferase: Lupro_03375, Lupro_06985; histidinol-phosphate aminotransferase: Lupro_02470.

C4-dicarboxylic acid cycle, phosphoenolpyruvate carboxykinase type (module M00170, partly present)
(1) Phosphoenolpyruvate <=> Oxaloacetate. Orthophosphate + Oxaloacetate <=> H2O + Phosphoenolpyruvate + CO2 (R00345, EC 4.1.1.31). Catalysed by phosphoenolpyruvate carboxylase: Lupro_10650.
(2) Oxaloacetate <=> L-Aspartate. L-Aspartate + 2-Oxoglutarate <=> Oxaloacetate + L-Glutamate (R00355, EC 2.6.1.1). Catalysed by aspartate aminotransferase: Lupro_03375, Lupro_06985.
(3) L-Aspartate <=> Oxaloacetate. Reaction R00355 (Lupro_03375, Lupro_06985), as in step 2 of module M00170.
(4) Oxaloacetate <=> Phosphoenolpyruvate. Reaction R00341 (Lupro_05980), as in step 1 of module M00003.

Propanoyl-CoA metabolism, propanoyl-CoA => succinyl-CoA (module M00741, partly present)
(1) Propanoyl-CoA <=> (S)-Methylmalonyl-CoA. ATP + Propanoyl-CoA + HCO3- <=> ADP + Orthophosphate + (S)-Methylmalonyl-CoA (R01859, EC 6.4.1.3). Catalysed by propionyl-CoA carboxylase beta subunit: Lupro_11755.
(2) (S)-Methylmalonyl-CoA <=> (R)-Methylmalonyl-CoA. (R)-Methylmalonyl-CoA <=> (S)-Methylmalonyl-CoA (R02765, EC 5.1.99.1). Catalysed by methylmalonyl-CoA/ethylmalonyl-CoA epimerase: Lupro_10020.
(3) (R)-Methylmalonyl-CoA <=> Succinyl-CoA (R00833, EC 5.4.99.2). Catalysed by methylmalonyl-CoA mutase: Lupro_05470, Lupro_05475.

Assimilatory sulfate reduction, sulfate => H2S (module M00176, partly present)
(1) Sulfate <=> Adenylyl sulfate. ATP + Sulfate <=> Diphosphate + Adenylyl sulfate (R00529, EC 2.7.7.4). Catalysed by sulfate adenylyltransferase subunit 1: Lupro_06355; sulfate adenylyltransferase subunit 2: Lupro_06360.
(2) Adenylyl sulfate <=> 3'-Phosphoadenylyl sulfate. Reaction R00509. No gene is listed for this step.
(3) 3'-Phosphoadenylyl sulfate <=> Sulfite. Thioredoxin + 3'-Phosphoadenylyl sulfate <=> Thioredoxin disulfide + Sulfite + Adenosine 3',5'-bisphosphate (R02021, EC 1.8.4.8). Catalysed by phosphoadenosine phosphosulfate reductase: Lupro_06365.
(4) Sulfite <=> Hydrogen sulfide. Hydrogen sulfide + 6 Oxidized ferredoxin + 3 H2O <=> Sulfite + 6 Reduced ferredoxin + 6 H+ (R00859, EC 1.8.7.1). Catalysed by sulfite reductase (ferredoxin): Lupro_06350.

Serine biosynthesis, glycerate-3P => serine (module M00020, partly present)
(1) 3-Phospho-D-glycerate <=> 3-Phosphonooxypyruvate. 3-Phospho-D-glycerate + NAD+ <=> 3-Phosphonooxypyruvate + NADH + H+ (R01513, EC 1.1.1.95). Catalysed by D-3-phosphoglycerate dehydrogenase / 2-oxoglutarate reductase: Lupro_01395, Lupro_07730.
(2) 3-Phosphonooxypyruvate <=> O-Phospho-L-serine. O-Phospho-L-serine + 2-Oxoglutarate <=> 3-Phosphonooxypyruvate + L-Glutamate (R04173, EC 2.6.1.52). Catalysed by phosphoserine aminotransferase: Lupro_01400.
(3) O-Phospho-L-serine <=> L-Serine. Reaction R00582. No gene is listed for this step.

Further reactions
- (S)-3-Hydroxyhexadecanoyl-CoA <=> 3-Oxopalmitoyl-CoA. (S)-3-Hydroxyhexadecanoyl-CoA + NAD+ <=> 3-Oxopalmitoyl-CoA + NADH + H+ (R04737, EC 1.1.1.35). Catalysed by 3-hydroxyacyl-CoA dehydrogenase: Lupro_12865.
- 3-Oxopalmitoyl-CoA <=> Tetradecanoyl-CoA + Acetyl-CoA. Tetradecanoyl-CoA + Acetyl-CoA <=> CoA + 3-Oxopalmitoyl-CoA (R03991, EC 2.3.1.16). Catalysed by acetyl-CoA acyltransferase: Lupro_12855.
- (S)-3-Hydroxytetradecanoyl-CoA <=> 3-Oxotetradecanoyl-CoA. (S)-3-Hydroxytetradecanoyl-CoA + NAD+ <=> 3-Oxotetradecanoyl-CoA + NADH (R04739, EC 1.1.1.35). Catalysed by 3-hydroxyacyl-CoA dehydrogenase: Lupro_12865.
- 3-Oxotetradecanoyl-CoA <=> Lauroyl-CoA + Acetyl-CoA. Lauroyl-CoA + Acetyl-CoA <=> CoA + 3-Oxotetradecanoyl-CoA (R03858, EC 2.3.1.16). Catalysed by acetyl-CoA acyltransferase: Lupro_12855.
- (S)-3-Hydroxydodecanoyl-CoA <=> 3-Oxododecanoyl-CoA. (S)-3-Hydroxydodecanoyl-CoA + NAD+ <=> 3-Oxododecanoyl-CoA + NADH + H+ (R04741, EC 1.1.1.35). Catalysed by 3-hydroxyacyl-CoA dehydrogenase: Lupro_12865.
- 3-Oxododecanoyl-CoA <=> Decanoyl-CoA + Acetyl-CoA. Decanoyl-CoA + Acetyl-CoA <=> CoA + 3-Oxododecanoyl-CoA (R04742, EC 2.3.1.16). Catalysed by acetyl-CoA acyltransferase: Lupro_12855.
- (S)-Hydroxydecanoyl-CoA <=> 3-Oxodecanoyl-CoA. (S)-Hydroxydecanoyl-CoA + NAD+ <=> 3-Oxodecanoyl-CoA + NADH + H+ (R04743, EC 1.1.1.35). Catalysed by 3-hydroxyacyl-CoA dehydrogenase: Lupro_12865.
- 3-Oxodecanoyl-CoA <=> Octanoyl-CoA + Acetyl-CoA. Octanoyl-CoA + Acetyl-CoA <=> CoA + 3-Oxodecanoyl-CoA (R03778, EC 2.3.1.16). Catalysed by acetyl-CoA acyltransferase: Lupro_12855.
- (S)-3-Hydroxyoctanoyl-CoA <=> 3-Oxooctanoyl-CoA. (S)-3-Hydroxyoctanoyl-CoA + NAD+ <=> 3-Oxooctanoyl-CoA + NADH + H+ (R04745, EC 1.1.1.35). Catalysed by 3-hydroxyacyl-CoA dehydrogenase: Lupro_12865.
- 3-Oxooctanoyl-CoA <=> Hexanoyl-CoA + Acetyl-CoA. Hexanoyl-CoA + Acetyl-CoA <=> CoA + 3-Oxooctanoyl-CoA (R04747, EC 2.3.1.16). Catalysed by acetyl-CoA acyltransferase: Lupro_12855.
- (S)-Hydroxyhexanoyl-CoA <=> 3-Oxohexanoyl-CoA. (S)-Hydroxyhexanoyl-CoA + NAD+ <=> 3-Oxohexanoyl-CoA + NADH + H+ (R04748, EC 1.1.1.35). Catalysed by 3-hydroxyacyl-CoA dehydrogenase: Lupro_12865.
- 3-Oxohexanoyl-CoA <=> Butanoyl-CoA + Acetyl-CoA. Acetyl-CoA + Butanoyl-CoA <=> CoA + 3-Oxohexanoyl-CoA (R01177, EC 2.3.1.16, 2.3.1.9). Catalysed by acetyl-CoA C-acetyltransferase: Lupro_00255; acetyl-CoA acyltransferase: Lupro_12855.
- Crotonoyl-CoA <=> (S)-3-Hydroxybutanoyl-CoA. (S)-3-Hydroxybutanoyl-CoA <=> Crotonoyl-CoA + H2O (R03026, EC 4.2.1.150). Catalysed by short-chain-enoyl-CoA hydratase: Lupro_07545.
- (S)-3-Hydroxybutanoyl-CoA <=> Acetoacetyl-CoA. (S)-3-Hydroxybutanoyl-CoA + NAD+ <=> Acetoacetyl-CoA + NADH + H+ (R01975, EC 1.1.1.35). Catalysed by 3-hydroxyacyl-CoA dehydrogenase: Lupro_12865.
- 3-Oxo-OPC8-CoA <=> OPC6-CoA. OPC6-CoA + Acetyl-CoA <=> CoA + 3-Oxo-OPC8-CoA (R07891, EC 2.3.1.16). Catalysed by acetyl-CoA acyltransferase: Lupro_12855.
- 3-Oxo-OPC6-CoA <=> OPC4-CoA. OPC4-CoA + Acetyl-CoA <=> CoA + 3-Oxo-OPC6-CoA (R07895, EC 2.3.1.16). Catalysed by acetyl-CoA acyltransferase: Lupro_12855.
- 3-Oxo-OPC4-CoA <=> (+)-7-Isojasmonic acid CoA. (+)-7-Isojasmonic acid CoA + Acetyl-CoA <=> CoA + 3-Oxo-OPC4-CoA (R07899, EC 2.3.1.16). Catalysed by acetyl-CoA acyltransferase: Lupro_12855.
- Dolichyl phosphate <=> Dolichyl beta-D-glucosyl phosphate. UDP-glucose + Dolichyl phosphate <=> UDP + Dolichyl beta-D-glucosyl phosphate (R01005, EC 2.4.1.117). Catalysed by dolichyl-phosphate beta-glucosyltransferase: Lupro_00610.
- (2S)-Ethylmalonyl-CoA <=> (2R)-Ethylmalonyl-CoA (R09979, EC 5.1.99.1). Catalysed by methylmalonyl-CoA/ethylmalonyl-CoA epimerase: Lupro_10020.
- 2-Oxoglutarate <=> L-Glutamate. L-Glutamate + NADP+ + H2O <=> 2-Oxoglutarate + Ammonia + NADPH + H+ (R00248, EC 1.4.1.13, 1.4.1.4). Catalysed by glutamate dehydrogenase (NADP+): Lupro_08435, Lupro_08445; glutamate synthase (NADPH) large chain: Lupro_04285; glutamate synthase (NADPH) small chain: gltD (Lupro_04290), Lupro_06405.
- D-Erythrose 4-phosphate + Glycerone phosphate <=> Sedoheptulose 1,7-bisphosphate. Sedoheptulose 1,7-bisphosphate <=> Glycerone phosphate + D-Erythrose 4-phosphate (R01829, EC 4.1.2.13). Catalysed by fructose-bisphosphate aldolase, class II: Lupro_11190.
- 5'-Methylthioadenosine <=> 5-Methylthio-D-ribose. 5'-Methylthioadenosine + H2O <=> Adenine + 5-Methylthio-D-ribose (R01401, EC 3.2.2.9). Catalysed by adenosylhomocysteine nucleosidase: Lupro_03580.
- (S)-2-Hydroxyglutarate <=> 2-Oxoglutarate. (S)-2-Hydroxyglutarate + Quinone <=> 2-Oxoglutarate + Hydroquinone (R12217, EC 1.1.5.13). Catalysed by (S)-2-hydroxyglutarate dehydrogenase: Lupro_04115.
- Glutaryl-CoA <=> Crotonoyl-CoA. Glutaryl-CoA + Electron-transferring flavoprotein <=> Crotonoyl-CoA + Reduced electron-transferring flavoprotein + CO2 (R02488, EC 1.3.8.6). Catalysed by glutaryl-CoA dehydrogenase: Lupro_08725.
- L-2-Aminoadipate 6-semialdehyde <=> L-2-Aminoadipate (R13037). Catalysed by L-aminoadipate-semialdehyde dehydrogenase: Lupro_08175.
- D-Glycerate <=> 2-Phospho-D-glycerate. D-Glycerate + ATP <=> 2-Phospho-D-glycerate + ADP (R08572, EC 2.7.1.165). Catalysed by glycerate 2-kinase: Lupro_01720.
- alpha-D-Glucose 6-phosphate <=> beta-D-Glucose 6-phosphate (R02739, EC 5.3.1.9). Catalysed by glucose-6-phosphate isomerase: pgi.
- Uridine <=> alpha-D-Ribose 1-phosphate. Uridine + Orthophosphate <=> Uracil + alpha-D-Ribose 1-phosphate (R01876, EC 2.4.2.3). Catalysed by uridine phosphorylase: Lupro_03335.
- Thiamin monophosphate <=> Thiamin diphosphate. ATP + Thiamin monophosphate <=> ADP + Thiamin diphosphate (R00617, EC 2.7.4.16). Catalysed by thiamine-monophosphate kinase: Lupro_09420.
- 2-Methoxy-6-all-trans-polyprenyl-1,4-benzoquinol <=> 5-Methoxy-2-methyl-3-(all-trans-polyprenyl)benzene-1,4-diol. S-Adenosyl-L-methionine + 2-Methoxy-6-all-trans-polyprenyl-1,4-benzoquinol <=> S-Adenosyl-L-homocysteine + 5-Methoxy-2-methyl-3-(all-trans-polyprenyl)benzene-1,4-diol (R09737, EC 2.1.1.201). Catalysed by demethylmenaquinone methyltransferase / 2-methoxy-6-polyprenyl-1,4-benzoquinol methylase: Lupro_11210.
- Cob(II)yrinate a,c diamide <=> Adenosyl cobyrinate a,c diamide. 2 ATP + 2 Cob(II)yrinate a,c diamide + [Reduced NADPH---hemoprotein reductase] <=> 2 Triphosphate + 2 Adenosyl cobyrinate a,c diamide + [Oxidized NADPH---hemoprotein reductase] (R12184, EC 2.5.1.17). Catalysed by cob(I)alamin adenosyltransferase: Lupro_01095.
- Phenylacetyl-CoA <=> 2-(1,2-Epoxy-1,2-dihydrophenyl)acetyl-CoA. Phenylacetyl-CoA + Oxygen + NADPH + H+ <=> 2-(1,2-Epoxy-1,2-dihydrophenyl)acetyl-CoA + H2O + NADP+ (R09838, EC 1.14.13.149). Catalysed by ring-1,2-phenylacetyl-CoA epoxidase subunit PaaE: Lupro_08275.
- (3S)-3-Hydroxyadipyl-CoA <=> 3-Oxoadipyl-CoA. (3S)-3-Hydroxyadipyl-CoA + NAD+ <=> 3-Oxoadipyl-CoA + NADH + H+ (R06941, EC 1.1.1.157). Catalysed by 3-hydroxybutyryl-CoA dehydrogenase: Lupro_01225.
- 3-Oxoadipyl-CoA <=> Succinyl-CoA. Succinyl-CoA + Acetyl-CoA <=> CoA + 3-Oxoadipyl-CoA (R00829, EC 2.3.1.16). Catalysed by acetyl-CoA acyltransferase: Lupro_12855.
- Coproporphyrin III <=> Fe-coproporphyrin III. Fe-coproporphyrin III + 2 H+ <=> Coproporphyrin III + Fe2+ (R11329, EC 4.99.1.9). Catalysed by protoporphyrin/coproporphyrin ferrochelatase: Lupro_12455.
- (Z)-But-2-ene-1,2,3-tricarboxylate <=> (2S,3R)-3-Hydroxybutane-1,2,3-tricarboxylate. (2S,3R)-3-Hydroxybutane-1,2,3-tricarboxylate <=> (Z)-But-2-ene-1,2,3-tricarboxylate + H2O (R04425, EC 4.2.1.99). Catalysed by aconitate hydratase A / 2-methylisocitrate dehydratase: Lupro_01520.
- L-Leucine <=> 4-Methyl-2-oxopentanoate. L-Leucine + 2-Oxoglutarate <=> 4-Methyl-2-oxopentanoate + L-Glutamate (R01090, EC 2.6.1.42). Catalysed by branched-chain amino acid aminotransferase: Lupro_00865, Lupro_05920.
- 4-Methyl-2-oxopentanoate + Thiamin diphosphate <=> 3-Methyl-1-hydroxybutyl-ThPP + CO2 (R07601, EC 1.2.4.4). Catalysed by 2-oxoisovalerate dehydrogenase E1 component: Lupro_01965.
- 3-Methyl-1-hydroxybutyl-ThPP + Enzyme N6-(lipoyl)lysine <=> [Dihydrolipoyllysine-residue (2-methylpropanoyl)transferase] S-(3-methylbutanoyl)dihydrolipoyllysine + Thiamin diphosphate (R07602, EC 1.2.4.4). Catalysed by 2-oxoisovalerate dehydrogenase E1 component: Lupro_01965.
- 3-Methylcrotonyl-CoA <=> 3-Methylglutaconyl-CoA. ATP + 3-Methylcrotonyl-CoA + HCO3- <=> ADP + Orthophosphate + 3-Methylglutaconyl-CoA (R04138, EC 6.4.1.4). Catalysed by 3-methylcrotonyl-CoA carboxylase beta subunit: Lupro_12760.
- (S)-3-Hydroxy-3-methylglutaryl-CoA <=> Acetoacetate. (S)-3-Hydroxy-3-methylglutaryl-CoA <=> Acetyl-CoA + Acetoacetate (R01360, EC 4.1.3.4). Catalysed by hydroxymethylglutaryl-CoA lyase: Lupro_02400.
- D-Glyceraldehyde 3-phosphate + Pyruvate <=> 1-Deoxy-D-xylulose 5-phosphate. Pyruvate + D-Glyceraldehyde 3-phosphate <=> 1-Deoxy-D-xylulose 5-phosphate + CO2 (R05636, EC 2.2.1.7). Catalysed by 1-deoxy-D-xylulose-5-phosphate synthase: Lupro_07970.
- Coenzyme M 7-mercaptoheptanoylthreonine-phosphate heterodisulfide <=> Coenzyme B + Coenzyme M. Coenzyme M 7-mercaptoheptanoylthreonine-phosphate heterodisulfide + Dihydromethanophenazine <=> Coenzyme B + Coenzyme M + Methanophenazine (R04540, EC 1.8.98.1). Catalysed by heterodisulfide reductase subunit D: Lupro_12705.
- Anthraniloyl-CoA <=> 2-Methylquinolin-4-ol. Anthraniloyl-CoA + 2 Malonyl-CoA <=> 2-Methylquinolin-4-ol + 3 CO2 + 3 CoA (R12049, EC 2.3.1.-). Catalysed by acyl carrier protein: Lupro_09280.
- Indoleglycerol phosphate <=> Indole. Indoleglycerol phosphate <=> Indole + D-Glyceraldehyde 3-phosphate (R02340, EC 4.2.1.20). Catalysed by tryptophan synthase alpha chain: Lupro_05385; tryptophan synthase beta chain: Lupro_05390.
- Acetate <=> Acetyl-CoA. ATP + Acetate + CoA <=> AMP + Diphosphate + Acetyl-CoA (R00235, EC 6.2.1.1). Catalysed by acetyl-CoA synthetase: Lupro_04265, Lupro_08350.
- 5,10-Methylenetetrahydrofolate <=> 5-Methyltetrahydrofolate. 5-Methyltetrahydrofolate + NAD+ <=> 5,10-Methylenetetrahydrofolate + NADH + H+ (R07168, EC 1.5.1.54). Catalysed by methylenetetrahydrofolate reductase (NADH): Lupro_06325.
- 2-Oxo-3-hydroxy-4-phosphobutanoate <=> O-Phospho-4-hydroxy-L-threonine. O-Phospho-4-hydroxy-L-threonine + 2-Oxoglutarate <=> 2-Oxo-3-hydroxy-4-phosphobutanoate + L-Glutamate (R05085, EC 2.6.1.52). Catalysed by phosphoserine aminotransferase: Lupro_01400.
- 3-Amino-2-oxopropyl phosphate <=> Pyridoxine phosphate. 3-Amino-2-oxopropyl phosphate + 1-Deoxy-D-xylulose 5-phosphate <=> Pyridoxine phosphate + Orthophosphate + 2 H2O (R05838, EC 2.6.99.2). Catalysed by pyridoxine 5-phosphate synthase: Lupro_06585.
- Pyridoxine phosphate <=> Pyridoxal phosphate. Pyridoxine phosphate + Oxygen <=> Hydrogen peroxide + Pyridoxal phosphate (R00278, EC 1.4.3.5). Catalysed by pyridoxamine 5'-phosphate oxidase: Lupro_12410.
- Thiamin monophosphate <=> Thiamine. Thiamin monophosphate + H2O <=> Thiamine + Orthophosphate (R02135, EC 3.1.3.1, 3.1.3.100). Catalysed by alkaline phosphatase: Lupro_09245; ribosome biogenesis GTPase / thiamine phosphate phosphatase: Lupro_06115.
- Thiamine <=> Thiamin diphosphate. ATP + Thiamine <=> AMP + Thiamin diphosphate (R00619, EC 2.7.6.2). Catalysed by thiamine pyrophosphokinase: Lupro_05670.
- L-Tryptophan <=> Tryptamine. L-Tryptophan <=> Tryptamine + CO2 (R00685, EC 4.1.1.105, 4.1.1.28). Catalysed by aromatic-L-amino-acid/L-tryptophan decarboxylase: Lupro_07925.
- 2-trans,6-trans-Farnesal <=> Farnesoic acid. 2-trans,6-trans-Farnesal + NAD+ + H2O <=> Farnesoic acid + NADH + H+ (R08146, EC 1.2.1.3). Catalysed by aldehyde dehydrogenase (NAD+): Lupro_07170, Lupro_11150.
- ADP-glucose <=> Amylose. ADP-glucose + Amylose <=> ADP + Amylose (R02421, EC 2.4.1.21). Catalysed by starch synthase: Lupro_08100.
- L-Threonine <=> 2-Oxobutanoate. L-Threonine <=> 2-Oxobutanoate + Ammonia (R00996, EC 4.3.1.19). Catalysed by threonine dehydratase: Lupro_10860.
- (Gal)1 (GlcNAc)2 (S)1 <=> (Gal)1 (GlcNAc)1 (S)1. G13074 + H2O <=> G01391 + N-Acetyl-D-glucosamine (R07809, EC 3.2.1.52). Catalysed by hexosaminidase: Lupro_05250, Lupro_10320.
- (Gal)1 (GlcNAc)2 (S)2 <=> (Gal)1 (GlcNAc)1 (S)1. G13073 + H2O <=> G01391 + N-Acetyl-D-glucosamine 6-sulfate (R07810, EC 3.2.1.52). Catalysed by hexosaminidase: Lupro_05250, Lupro_10320.
- S-Adenosyl-L-homocysteine <=> S-Ribosyl-L-homocysteine. S-Adenosyl-L-homocysteine + H2O <=> S-Ribosyl-L-homocysteine + Adenine (R00194, EC 3.2.2.9). Catalysed by adenosylhomocysteine nucleosidase: Lupro_03580.
- 7,8-Dihydroneopterin 3'-triphosphate <=> 6-Pyruvoyltetrahydropterin. 7,8-Dihydroneopterin 3'-triphosphate <=> 6-Pyruvoyltetrahydropterin + Triphosphate (R04286, EC 4.2.3.12). Catalysed by 6-pyruvoyltetrahydropterin/6-carboxytetrahydropterin synthase: Lupro_03705, Lupro_08905.
- L-Serine <=> O-Acetyl-L-serine. L-Serine + Acetyl-CoA <=> O-Acetyl-L-serine + CoA (R00586, EC 2.3.1.30). Catalysed by serine O-acetyltransferase: Lupro_10815.
- N-Acetyl-D-mannosamine 6-phosphate <=> N-Acetylneuraminate 9-phosphate. N-Acetylneuraminate 9-phosphate + Orthophosphate <=> N-Acetyl-D-mannosamine 6-phosphate + Phosphoenolpyruvate + H2O (R04435, EC 2.5.1.56, 2.5.1.57). Catalysed by sialic acid synthase: Lupro_02285.
- L-Tyrosine <=> Tyramine. L-Tyrosine <=> Tyramine + CO2 (R00736, EC 4.1.1.25, 4.1.1.28). Catalysed by aromatic-L-amino-acid/L-tryptophan decarboxylase: Lupro_07925; tyrosine decarboxylase / aspartate 1-decarboxylase: Lupro_07405.
- Ammonia <=> L-Glutamine. ATP + L-Glutamate + Ammonia <=> ADP + Orthophosphate + L-Glutamine (R00253, EC 6.3.1.2). Catalysed by glutamine synthetase: Lupro_11985.
- (2R)-3-Sulfolactate <=> 3-Sulfopyruvate. (2R)-3-Sulfolactate + NAD+ <=> 3-Sulfopyruvate + NADH + H+ (R07136, EC 1.1.1.37). Catalysed by malate dehydrogenase: Lupro_11510.
- N-Acetylornithine <=> L-Ornithine. N-Acetylornithine + H2O <=> Acetate + L-Ornithine (R00669, EC 3.5.1.16). Catalysed by acetylornithine deacetylase: Lupro_10910.
- L-Arginine <=> L-Ornithine + Urea. L-Arginine + H2O <=> L-Ornithine + Urea (R00551, EC 3.5.3.1). Catalysed by arginase: Lupro_04925.
- 3-Dehydrosphinganine <=> Sphinganine. Sphinganine + NADP+ <=> 3-Dehydrosphinganine + NADPH + H+ (R02978, EC 1.1.1.102). Catalysed by 3-dehydrosphinganine reductase: Lupro_03930.
- L-Serine <=> Pyruvate. L-Serine <=> Pyruvate + Ammonia (R00220, EC 4.3.1.17, 4.3.1.19). Catalysed by L-serine dehydratase: Lupro_04545; threonine dehydratase: Lupro_10860.
- 3-Aminopropanal <=> beta-Alanine. 3-Aminopropanal + NAD+ + H2O <=> beta-Alanine + NADH + H+ (R00904, EC 1.2.1.3). Catalysed by aldehyde dehydrogenase (NAD+): Lupro_07170, Lupro_11150.
- N4-Acetylaminobutanal <=> 4-Acetamidobutanoate. N4-Acetylaminobutanal + NAD+ + H2O <=> 4-Acetamidobutanoate + NADH + H+ (R05050, EC 1.2.1.3). Catalysed by aldehyde dehydrogenase (NAD+): Lupro_07170, Lupro_11150.
- 5-Hydroxy-L-tryptophan <=> Serotonin. 5-Hydroxy-L-tryptophan <=> Serotonin + CO2 (R02701, EC 4.1.1.28). Catalysed by aromatic-L-amino-acid/L-tryptophan decarboxylase: Lupro_07925.
- 3,4-Dihydroxy-L-phenylalanine <=> Dopamine. 3,4-Dihydroxy-L-phenylalanine <=> Dopamine + CO2 (R02080, EC 4.1.1.28). Catalysed by aromatic-L-amino-acid/L-tryptophan decarboxylase: Lupro_07925.
- UDP-alpha-D-galactose <=> UDP-glucose. UDP-glucose <=> UDP-alpha-D-galactose (R00291, EC 5.1.3.2). Catalysed by UDP-glucose 4-epimerase: Lupro_10800.
- 1-Acyl-sn-glycerol 3-phosphate <=> Phosphatidate. Phosphatidate + CoA <=> 1-Acyl-sn-glycerol 3-phosphate + Acyl-CoA (R02241, EC 2.3.1.51). Catalysed by 1-acyl-sn-glycerol-3-phosphate acyltransferase: Lupro_08665, Lupro_09535, Lupro_12920.
- 2,5-Dioxopentanoate <=> 2-Oxoglutarate. 2,5-Dioxopentanoate + NADP+ + H2O <=> 2-Oxoglutarate + NADPH + H+ (R00264, EC 1.2.1.26, 1.2.1.3). Catalysed by aldehyde dehydrogenase (NAD+): Lupro_07170, Lupro_11150; 2,5-dioxopentanoate dehydrogenase: Lupro_05865.
- UDP-N-acetyl-D-galactosamine <=> UDP-N-acetyl-D-galactosaminuronic acid. UDP-N-acetyl-D-galactosamine + 2 NAD+ + H2O <=> UDP-N-acetyl-D-galactosaminuronic acid + 2 NADH + 2 H+ (R06894, EC 1.1.1.-). Catalysed by UDP-N-acetyl-D-glucosamine/UDP-N-acetyl-D-galactosamine dehydrogenase: Lupro_06275.
- 1,6-Anhydro-N-acetyl-beta-muramate <=> N-Acetylmuramic acid 6-phosphate. ATP + 1,6-Anhydro-N-acetyl-beta-muramate + H2O <=> ADP + N-Acetylmuramic acid 6-phosphate (R12755, EC 2.7.1.170). Catalysed by anhydro-N-acetylmuramic acid kinase: Lupro_05320.
- Prephenate <=> 3-(4-Hydroxyphenyl)pyruvate. Prephenate + NAD+ <=> 3-(4-Hydroxyphenyl)pyruvate + CO2 + NADH + H+ (R01728, EC 1.3.1.12). Catalysed by prephenate dehydrogenase: Lupro_06125.
- alpha-D-Glucose 6-phosphate <=> D-Glucose 1-phosphate. D-Glucose 1-phosphate <=> alpha-D-Glucose 6-phosphate (R00959, EC 5.4.2.2). Catalysed by phosphoglucomutase: Lupro_03945.
- L-Arogenate <=> L-Phenylalanine. L-Arogenate <=> L-Phenylalanine + H2O + CO2 (R00691, EC 4.2.1.51). Catalysed by prephenate dehydratase: Lupro_06135.
- L-Glutamate 5-semialdehyde <=> L-Glutamate. L-Glutamate 5-semialdehyde + NADP+ + H2O <=> L-Glutamate + NADPH + H+ (R13148, EC 1.2.1.88). Catalysed by 1-pyrroline-5-carboxylate dehydrogenase: Lupro_06965.
- D-Mannose 6-phosphate <=> 3-Deoxy-D-glycero-D-galacto-non-2-ulopyranosonate 9-phosphate. Phosphoenolpyruvate + D-Mannose 6-phosphate + H2O <=> 3-Deoxy-D-glycero-D-galacto-non-2-ulopyranosonate 9-phosphate + Orthophosphate (R11439, EC 2.5.1.132). Catalysed by sialic acid synthase: Lupro_02285.
- UDP-glucuronate <=> UDP-D-xylose. UDP-glucuronate <=> UDP-D-xylose + CO2 (R01384, EC 4.1.1.35). Catalysed by UDP-glucuronate decarboxylase: Lupro_02320.
- D-Glucose 1-phosphate <=> D-Glucose 6-phosphate (R08639, EC 5.4.2.2). Catalysed by phosphoglucomutase: Lupro_03945.
- Hexadecanoic acid <=> Palmitoyl-CoA. ATP + Hexadecanoic acid + CoA <=> AMP + Palmitoyl-CoA + Diphosphate (R01280, EC 6.2.1.3). Catalysed by long-chain-fatty-acid---CoA ligase: Lupro_02490.
- Ubiquinone + NADH + H+ => Ubiquinol + NAD+. Ubiquinone + NADH + H+ + 4 H+ <=> Ubiquinol + NAD+ + 4 H+ (R11945, EC 7.1.1.2). Catalysed by NADH-quinone oxidoreductase subunit A: Lupro_09975; NADH-quinone oxidoreductase subunit B: Lupro_09970; NADH-quinone oxidoreductase subunit C: Lupro_09965; NADH-quinone oxidoreductase subunit D: Lupro_09960; NADH-quinone oxidoreductase subunit H: Lupro_09955; NADH-quinone oxidoreductase subunit I: Lupro_09950; NADH-quinone oxidoreductase subunit J: Lupro_09945; NADH-quinone oxidoreductase subunit K: Lupro_09940; NADH-quinone oxidoreductase subunit L: Lupro_09935; NADH-quinone oxidoreductase subunit M: Lupro_09930; NADH-quinone oxidoreductase subunit N: Lupro_09925.
- D-Ribose 5-phosphate <=> 5-Phospho-alpha-D-ribose 1-diphosphate. ATP + D-Ribose 5-phosphate <=> AMP + 5-Phospho-alpha-D-ribose 1-diphosphate (R01049, EC 2.7.6.1). Catalysed by ribose-phosphate pyrophosphokinase: Lupro_08920.
- 2-Oxoadipate <=> Glutaryl-CoA. 2-Oxoadipate + CoA + NAD+ <=> Glutaryl-CoA + CO2 + NADH + H+ (R01933, EC 1.2.1.-). Catalysed by dihydrolipoyl dehydrogenase: Lupro_03770, Lupro_10670; 2-oxoglutarate dehydrogenase E2 component (dihydrolipoamide succinyltransferase): Lupro_09820, Lupro_12590.
